Path2Models BMID000000141024: Biosynthesis of vancomycin group antibiotics
Organism: Streptococcus pneumoniae (strain Taiwan19F-14)
1 reaction and 2 genes.
The model assigns no subsystems; reactions are grouped by the KEGG pathway of their KEGG reaction, so a group may be only a fragment of its pathway. Arrows are two-way because the pipeline did not curate directions.

1. dTDPglucose 4,6-hydro-lyase, EC 4.2.1.46
   H2O + dTDP-4-dehydro-6-deoxy-alpha-D-glucose <-> dTDP-alpha-D-glucose  (intracellular)
   Genes: SPT_0405 or MetaCyc_GI07_401_MONOMER
   KEGG R06513